Path2Models BMID000000141049: Biosynthesis of unsaturated fatty acids
Organism: Shewanella pealeana (strain ATCC 700345 / ANG-SQ1)
15 reactions and 20 genes.
The model assigns no subsystems; reactions are grouped by the KEGG pathway of their KEGG reaction, so a group may be only a fragment of its pathway. Arrows are two-way because the pipeline did not curate directions.

reaction | equation | compartment | EC | gene rule | PMID
R07764 | H2O + (2E)-Octadecenoyl-[acp] <=> 3-Hydroxyoctadecanoyl-[acp] | intracellular | 4.2.1.134 | Spea_2874 | -
R07763 | H(+) + 3-Oxostearoyl-[acp] + NADPH <=> 3-Hydroxyoctadecanoyl-[acp] + NADP(+) | intracellular | 1.1.1.100 | Spea_2148 or Spea_2168 or Spea_2494 or Spea_2777 or Spea_3902 | -
R07759 | H(+) + 3-oxooctadecanoyl-CoA(4-) + NADPH <=> 3-hydroxyoctadecanoyl-CoA(4-) + NADP(+) | intracellular | 1.1.1.-, 1.1.1.211, 1.1.1.330 | Spea_2148 or Spea_2168 or Spea_2494 or Spea_2777 or Spea_3902 | -
R07760 | H2O + trans-2-octadecenoyl-CoA(4-) <=> 3-hydroxyoctadecanoyl-CoA(4-) | intracellular | 4.2.1.-, 4.2.1.134, 4.2.1.17, 4.2.1.74 | - | -
R07762 | CO(2) + 3-Oxostearoyl-[acp] + holo-[acyl-carrier protein] <=> carboxyacetyl-[acyl-carrier protein] + palmitoyl-[acyl-carrier protein] | intracellular | 2.3.1.179, 2.3.1.199, 2.3.1.41 | Spea_2492 or Spea_3903 or Spea_1606 or Spea_3900 | -
R07951 | H2O + (2E,6Z,9Z,12Z,15Z,18Z)-Tetracosahexa-2,6,9,12,15,18-enoyl-CoA <=> (6Z,9Z,12Z,15Z,18Z)-3-Hydroxytetracosapenta-6,9,12,15,18-enoyl-CoA | intracellular | 4.2.1.- | Spea_0018 or Spea_2598 | -
Stearoyl-CoA hydrolase | H2O + stearoyl-CoA(4-) <=> H(+) + CoA + stearate | intracellular | 3.1.2.2, 3.1.2.20 | Spea_2791 or Spea_1660 | -
Palmitoyl-CoA hydrolase | H2O + palmitoyl-CoA <=> H(+) + palmitate + CoA | intracellular | 3.1.2.2, 3.1.2.22 | Spea_2791 or Spea_1660 or Spea_2448 or Spea_3322 or Spea_4186 | -
Acyl-[acyl-carrier-protein],hydrogen-donor:oxygen oxidoreductase | Oleoyl-[acyl-carrier protein] + 2 H2O + an oxidized electron acceptor <=> Octadecanoyl-[acyl-carrier protein] + AH2 + dioxygen | intracellular | 1.14.19.2 | Spea_0162 | -
steroyl-CoA,hydrogen-donor:oxygen oxidoreductase | 2 H(+) + 2 ferrocytochrome b5 + stearoyl-CoA(4-) + dioxygen <=> 2 ferricytochrome b5 + 2 H2O + oleoyl-CoA(4-) | intracellular | 1.14.19.1 | Spea_0162 or MetaCyc_GHG5_168_MONOMER | -
Oleoyl-CoA hydrolase | H2O + oleoyl-CoA(4-) <=> H(+) + CoA + oleate | intracellular | 3.1.2.-, 3.1.2.2, 3.1.2.20 | Spea_2791 or Spea_1660 | -
R07935 | H2O + (2E,6Z,9Z,12Z,15Z,18Z,21Z)-Tetracosahepta-2,6,9,12,15,18,21-enoyl- CoA <=> (6Z,9Z,12Z,15Z,18Z,21Z)-3-Hydroxytetracosahexa-6,9,12,15,18,21- enoyl-CoA | intracellular | 4.2.1.-, 4.2.1.74 | Spea_0018 or Spea_2598 | -
R08182 | H(+) + CoA + all-cis-icosa-8,11,14-trienoate <=> dihomo γ-linolenoyl-CoA + H2O | intracellular | 3.1.2.2 | MetaCyc_GHG5_2934_MONOMER | -
Icosanoyl-CoA hydrolase | H(+) + CoA + arachidate <=> icosanoyl-CoA(4-) + H2O | intracellular | 3.1.2.2 | MetaCyc_GHG5_2934_MONOMER | -
R08179 | H(+) + CoA + all-cis-5,8,11,14,17-icosapentaenoate <=> eicosapentaenoyl-CoA + H2O | intracellular | 3.1.2.2 | MetaCyc_GHG5_2934_MONOMER | -